# Peroxisome - Maribacter sp. MJ134
KEGG pathway mare04146
Organism: Maribacter sp. MJ134 (Prokaryotes > Bacteria > Bacteroidota > Maribacter)
Derived from the reference map by orthology, which does not show that the pathway is active here.
Only part of this genome's gene assignments is listed here.
Class: Cellular Processes > Transport and catabolism

Genes
* EJ994_02370: NADP-dependent isocitrate dehydrogenase [K00031; EC 1.1.1.42]
* EJ994_03665: NADP-dependent isocitrate dehydrogenase [K00031; EC 1.1.1.42]
* EJ994_09865: acyl-CoA oxidase [K00232; EC 1.3.3.6]
* EJ994_15945: mevalonate kinase [K00869; EC 2.7.1.36]
* EJ994_08105: hydroxymethylglutaryl-CoA lyase [K01640; EC 4.1.3.4]
* EJ994_03225: long-chain fatty acid--CoA ligase [K01897; EC 6.2.1.3]
* EJ994_14340: superoxide dismutase [K04564; EC 1.15.1.1]
* EJ994_02975: superoxide dismutase family protein [K04565; EC 1.15.1.1]
